A KEGG organism pathway
Organism: Xylella fastidiosa 9a5c (Prokaryotes > Bacteria > other Gammaproteobacteria > Xylella)
Genes are placed on KEGG's reference pathway by orthology. The organism may not use every step.

Reaction sequence 1
Step 1: Pantothenate => D-4'-Phosphopantothenate. ATP + Pantothenate <=> ADP + D-4'-Phosphopantothenate (R03018, EC 2.7.1.33). Catalysed by type III pantothenate kinase: XF_1795.
Step 2: D-4'-Phosphopantothenate => (R)-4'-Phosphopantothenoyl-L-cysteine. CTP + D-4'-Phosphopantothenate + L-Cysteine <=> CMP + Diphosphate + (R)-4'-Phosphopantothenoyl-L-cysteine (R04231, EC 6.3.2.5). Catalysed by phosphopantothenoylcysteine decarboxylase / phosphopantothenate---cysteine ligase: XF_0149.
Step 3: (R)-4'-Phosphopantothenoyl-L-cysteine => Pantetheine 4'-phosphate. (R)-4'-Phosphopantothenoyl-L-cysteine <=> Pantetheine 4'-phosphate + CO2 (R03269, EC 4.1.1.36). Catalysed by phosphopantothenoylcysteine decarboxylase / phosphopantothenate---cysteine ligase: XF_0149.
Step 4: Pantetheine 4'-phosphate <=> Dephospho-CoA. ATP + Pantetheine 4'-phosphate <=> Diphosphate + Dephospho-CoA (R03035, EC 2.7.7.3). Catalysed by pantetheine-phosphate adenylyltransferase: XF_0980.
Step 5: Dephospho-CoA => CoA. ATP + Dephospho-CoA <=> ADP + CoA (R00130, EC 2.7.1.24). Catalysed by dephospho-CoA kinase: XF_2536.

Reaction sequence 2 (genes listed for only part of it)
Step 1: L-Valine <=> 3-Methyl-2-oxobutanoic acid. L-Valine + 2-Oxoglutarate <=> 3-Methyl-2-oxobutanoic acid + L-Glutamate (R01214, EC 2.6.1.42). Catalysed by branched-chain amino acid aminotransferase: XF_1999.
Step 2: 3-Methyl-2-oxobutanoic acid => 2-Dehydropantoate. 5,10-Methylenetetrahydrofolate + 3-Methyl-2-oxobutanoic acid + H2O <=> Tetrahydrofolate + 2-Dehydropantoate (R01226, EC 2.1.2.11). Catalysed by 3-methyl-2-oxobutanoate hydroxymethyltransferase: XF_0229.
Step 3: 2-Dehydropantoate <=> (R)-Pantoate. Reaction R02472. No gene is listed for this step.
Step 4: New starting compound: L-Aspartate => beta-Alanine. L-Aspartate <=> beta-Alanine + CO2 (R00489, EC 4.1.1.11). Catalysed by aspartate 1-decarboxylase: XF_0231.
Step 5: (R)-Pantoate + beta-Alanine => Pantothenate. ATP + (R)-Pantoate + beta-Alanine <=> AMP + Diphosphate + Pantothenate (R02473, EC 6.3.2.1). Catalysed by pantoate--beta-alanine ligase: XF_0230.

Further reactions
* Pantetheine 4'-phosphate <=> Dephospho-CoA. Dephospho-CoA + H2O <=> Pantetheine 4'-phosphate + AMP (R03036, EC 3.6.1.9). Catalysed by nucleoside triphosphate diphosphatase: XF_0186.
* CoA + Apo-[acyl-carrier protein] => Acyl-carrier protein + Adenosine 3',5'-bisphosphate. CoA + Apo-[acyl-carrier protein] <=> Adenosine 3',5'-bisphosphate + Acyl-carrier protein (R01625, EC 2.7.8.-). Catalysed by 4'-phosphopantetheinyl transferase: XF_1934.
* Pyruvate => (S)-2-Acetolactate. (S)-2-Acetolactate + CO2 <=> 2 Pyruvate (R00226, EC 2.2.1.6). Catalysed by acetolactate synthase I/II/III large subunit: XF_1821; acetolactate synthase II small subunit: XF_1820.
* (S)-2-Acetolactate => (R)-2,3-Dihydroxy-3-methylbutanoate. (R)-2,3-Dihydroxy-3-methylbutanoate + NADP+ <=> (S)-2-Acetolactate + NADPH + H+ (R04439, EC 1.1.1.86). Catalysed by ketol-acid reductoisomerase: XF_1822.
* (R)-2,3-Dihydroxy-3-methylbutanoate => 3-Methyl-2-oxobutanoic acid. (R)-2,3-Dihydroxy-3-methylbutanoate <=> 3-Methyl-2-oxobutanoic acid + H2O (R04441, EC 4.2.1.9). Catalysed by dihydroxy-acid dehydratase: XF_0099.
* Pantetheine => Pantetheine 4'-phosphate. ATP + Pantetheine <=> ADP + Pantetheine 4'-phosphate (R02971, EC 2.7.1.33). Catalysed by type III pantothenate kinase: XF_1795.
* N-((R)-Pantothenoyl)-L-cysteine => (R)-4'-Phosphopantothenoyl-L-cysteine. ATP + N-((R)-Pantothenoyl)-L-cysteine <=> ADP + (R)-4'-Phosphopantothenoyl-L-cysteine (R04391, EC 2.7.1.33). Catalysed by type III pantothenate kinase: XF_1795.

Name of this pathway: Pantothenate and CoA biosynthesis - Xylella fastidiosa 9a5c
KEGG pathway xfa00770
Class: Metabolism > Metabolism of cofactors and vitamins

Modules complete in this genome
* Valine/isoleucine biosynthesis, pyruvate => valine / 2-oxobutanoate => isoleucine (M00019)
* Coenzyme A biosynthesis, pantothenate => CoA (M00120)
